A KEGG organism pathway
Organism: Pseudomonas sp. VLB120 (Prokaryotes > Bacteria > other Gammaproteobacteria > Pseudomonas)
Derived from the reference map by orthology, which does not show that the pathway is active here.
Only part of this genome's gene assignments is listed here.

[Reactions]
Malonyl-CoA + Acyl-carrier protein => Malonyl-[acyl-carrier protein]. Malonyl-CoA + Acyl-carrier protein <=> CoA + Malonyl-[acyl-carrier protein] (R01626, EC 2.3.1.39). Catalysed by [acyl-carrier-protein] S-malonyltransferase: PVLB_07170.
Apo-[acyl-carrier protein] => Acyl-carrier protein. CoA + Apo-[acyl-carrier protein] <=> Adenosine 3',5'-bisphosphate + Acyl-carrier protein (R01625, EC 2.7.8.7). Catalysed by enterobactin synthetase component D / holo-[acyl-carrier protein] synthase: PVLB_05855.

Name of this pathway: Mycolic acid biosynthesis - Pseudomonas sp. VLB120
KEGG pathway psv00074
Class: Metabolism > Lipid metabolism
